A KEGG organism pathway
Organism: Shewanella vesiculosa (Prokaryotes > Bacteria > other Gammaproteobacteria > Shewanella)
Projected from a reference pathway through KEGG orthologs, so not all of it need apply to this organism.
Only part of this genome's gene assignments is listed here. (part 3 of 6)

Reaction sequence 38 (genes listed for only part of it):
3) 2-C-Methyl-D-erythritol 4-phosphate <=> 4-(Cytidine 5'-diphospho)-2-C-methyl-D-erythritol. 2-C-Methyl-D-erythritol 4-phosphate + CTP <=> 4-(Cytidine 5'-diphospho)-2-C-methyl-D-erythritol + Diphosphate (R05633, EC 2.7.7.60). Catalysed by 2-C-methyl-D-erythritol 4-phosphate cytidylyltransferase: ispD (KDH10_001922).
4) 4-(Cytidine 5'-diphospho)-2-C-methyl-D-erythritol <=> 2-Phospho-4-(cytidine 5'-diphospho)-2-C-methyl-D-erythritol. 4-(Cytidine 5'-diphospho)-2-C-methyl-D-erythritol + ATP <=> 2-Phospho-4-(cytidine 5'-diphospho)-2-C-methyl-D-erythritol + ADP (R05634, EC 2.7.1.148). Catalysed by 4-diphosphocytidyl-2-C-methyl-D-erythritol kinase: ispE (KDH10_003934).
5) 2-Phospho-4-(cytidine 5'-diphospho)-2-C-methyl-D-erythritol <=> 2-C-Methyl-D-erythritol 2,4-cyclodiphosphate. 2-Phospho-4-(cytidine 5'-diphospho)-2-C-methyl-D-erythritol <=> 2-C-Methyl-D-erythritol 2,4-cyclodiphosphate + CMP (R05637, EC 4.6.1.12). Catalysed by 2-C-methyl-D-erythritol 2,4-cyclodiphosphate synthase: ispF (KDH10_001921).
6) 2-C-Methyl-D-erythritol 2,4-cyclodiphosphate <=> 1-Hydroxy-2-methyl-2-butenyl 4-diphosphate. 2-C-Methyl-D-erythritol 2,4-cyclodiphosphate + 2 Reduced ferredoxin <=> 1-Hydroxy-2-methyl-2-butenyl 4-diphosphate + H2O + 2 Oxidized ferredoxin (R08689, EC 1.17.7.1). Catalysed by (E)-4-hydroxy-3-methylbut-2-enyl-diphosphate synthase: ispG (KDH10_001804). Alternatively: 1-Hydroxy-2-methyl-2-butenyl 4-diphosphate + H2O + Oxidized flavodoxin <=> 2-C-Methyl-D-erythritol 2,4-cyclodiphosphate + Reduced flavodoxin (R10859, EC 1.17.7.3). Catalysed by (E)-4-hydroxy-3-methylbut-2-enyl-diphosphate synthase: ispG.
7) 1-Hydroxy-2-methyl-2-butenyl 4-diphosphate <=> Isopentenyl diphosphate. 1-Hydroxy-2-methyl-2-butenyl 4-diphosphate + 2 Reduced ferredoxin + 2 H+ <=> Isopentenyl diphosphate + 2 Oxidized ferredoxin + H2O (R05884, EC 1.17.7.4). Catalysed by 4-hydroxy-3-methylbut-2-en-1-yl diphosphate reductase: ispH (KDH10_000029).
8) Isopentenyl diphosphate <=> Dimethylallyl diphosphate. Reaction R01123.

Reaction sequence 39 (genes listed for only part of it):
1) Malonyl-[acyl-carrier protein] <=> Malonyl-[acp] methyl ester. S-Adenosyl-L-methionine + Malonyl-[acyl-carrier protein] <=> S-Adenosyl-L-homocysteine + Malonyl-[acp] methyl ester (R09543, EC 2.1.1.197). Catalysed by malonyl-CoA O-methyltransferase: KDH10_000512.
2) Malonyl-[acp] methyl ester <=> 3-Ketoglutaryl-[acp] methyl ester. Malonyl-[acp] methyl ester + Malonyl-[acyl-carrier protein] <=> 3-Ketoglutaryl-[acp] methyl ester + CO2 + Acyl-carrier protein (R10115, EC 2.3.1.179, 2.3.1.41). Catalysed by 3-oxoacyl-[acyl-carrier-protein] synthase I: fabB; 3-oxoacyl-[acyl-carrier-protein] synthase II: KDH10_002696.
3) 3-Ketoglutaryl-[acp] methyl ester <=> 3-Hydroxyglutaryl-[acp] methyl ester. 3-Ketoglutaryl-[acp] methyl ester + NADPH + H+ <=> 3-Hydroxyglutaryl-[acp] methyl ester + NADP+ (R10116, EC 1.1.1.100). Catalysed by 3-oxoacyl-[acyl-carrier protein] reductase: fabG.
4) 3-Hydroxyglutaryl-[acp] methyl ester <=> Enoylglutaryl-[acp] methyl ester. 3-Hydroxyglutaryl-[acp] methyl ester <=> Enoylglutaryl-[acp] methyl ester + H2O (R10117, EC 4.2.1.59). Catalysed by 3-hydroxyacyl-[acyl-carrier-protein] dehydratase: fabZ.
5) Enoylglutaryl-[acp] methyl ester <=> Glutaryl-[acp] methyl ester. Reaction R10118.
6) Glutaryl-[acp] methyl ester <=> 3-Ketopimeloyl-[acp] methyl ester. Glutaryl-[acp] methyl ester + Malonyl-[acyl-carrier protein] <=> 3-Ketopimeloyl-[acp] methyl ester + CO2 + Acyl-carrier protein (R10119, EC 2.3.1.179, 2.3.1.41). Catalysed by 3-oxoacyl-[acyl-carrier-protein] synthase I: fabB; 3-oxoacyl-[acyl-carrier-protein] synthase II: KDH10_002696.
7) 3-Ketopimeloyl-[acp] methyl ester <=> 3-Hydroxypimeloyl-[acp] methyl ester. 3-Ketopimeloyl-[acp] methyl ester + NADPH + H+ <=> 3-Hydroxypimeloyl-[acp] methyl ester + NADP+ (R10120, EC 1.1.1.100). Catalysed by 3-oxoacyl-[acyl-carrier protein] reductase: fabG.
8) 3-Hydroxypimeloyl-[acp] methyl ester <=> Enoylpimeloyl-[acp] methyl ester. 3-Hydroxypimeloyl-[acp] methyl ester <=> Enoylpimeloyl-[acp] methyl ester + H2O (R10121, EC 4.2.1.59). Catalysed by 3-hydroxyacyl-[acyl-carrier-protein] dehydratase: fabZ.
9) Enoylpimeloyl-[acp] methyl ester <=> Pimeloyl-[acyl-carrier protein] methyl ester. Reaction R10122.
10) Pimeloyl-[acyl-carrier protein] methyl ester <=> Pimeloyl-[acyl-carrier protein]. Pimeloyl-[acyl-carrier protein] methyl ester + H2O <=> Pimeloyl-[acyl-carrier protein] + Methanol (R09725, EC 3.1.1.85). Catalysed by pimeloyl-[acyl-carrier protein] methyl ester esterase: bioH (KDH10_002787).

Reaction sequence 40 (genes listed for only part of it):
1) UDP-N-acetyl-alpha-D-glucosamine <=> UDP-3-O-(3-hydroxytetradecanoyl)-N-acetylglucosamine. (3R)-3-Hydroxytetradecanoyl-[acyl-carrier protein] + UDP-N-acetyl-alpha-D-glucosamine <=> Acyl-carrier protein + UDP-3-O-(3-hydroxytetradecanoyl)-N-acetylglucosamine (R04567, EC 2.3.1.129). Catalysed by UDP-N-acetylglucosamine acyltransferase: lpxA (KDH10_001636).
2) UDP-3-O-(3-hydroxytetradecanoyl)-N-acetylglucosamine <=> UDP-3-O-(3-hydroxytetradecanoyl)-D-glucosamine. UDP-3-O-(3-hydroxytetradecanoyl)-N-acetylglucosamine + H2O <=> UDP-3-O-(3-hydroxytetradecanoyl)-D-glucosamine + Acetate (R04587, EC 3.5.1.108). Catalysed by UDP-3-O-[3-hydroxymyristoyl] N-acetylglucosamine deacetylase: lpxC (KDH10_003350).
3) UDP-3-O-(3-hydroxytetradecanoyl)-D-glucosamine <=> UDP-2,3-bis(3-hydroxytetradecanoyl)glucosamine. UDP-3-O-(3-hydroxytetradecanoyl)-D-glucosamine + (3R)-3-Hydroxytetradecanoyl-[acyl-carrier protein] <=> UDP-2,3-bis(3-hydroxytetradecanoyl)glucosamine + Acyl-carrier protein (R04550, EC 2.3.1.191). Catalysed by UDP-3-O-[3-hydroxymyristoyl] glucosamine N-acyltransferase: lpxD (KDH10_001638).
4) UDP-2,3-bis(3-hydroxytetradecanoyl)glucosamine <=> Lipid X. Reaction R04549.
5) UDP-2,3-bis(3-hydroxytetradecanoyl)glucosamine + Lipid X <=> Lipid A disaccharide. UDP-2,3-bis(3-hydroxytetradecanoyl)glucosamine + Lipid X <=> UDP + Lipid A disaccharide (R04606, EC 2.4.1.182). Catalysed by lipid-A-disaccharide synthase: lpxB (KDH10_001635).
6) Lipid A disaccharide <=> 2,3,2'3'-Tetrakis(3-hydroxytetradecanoyl)-D-glucosaminyl-1,6-beta-D-glucosamine 1,4'-bisphosphate. Reaction R04657.
7) 2,3,2'3'-Tetrakis(3-hydroxytetradecanoyl)-D-glucosaminyl-1,6-beta-D-glucosamine 1,4'-bisphosphate <=> 3-Deoxy-D-manno-octulosonyl-lipid IV(A). 2,3,2'3'-Tetrakis(3-hydroxytetradecanoyl)-D-glucosaminyl-1,6-beta-D-glucosamine 1,4'-bisphosphate + CMP-3-deoxy-D-manno-octulosonate <=> 3-Deoxy-D-manno-octulosonyl-lipid IV(A) + CMP (R04658, EC 2.4.99.12). Catalysed by 3-deoxy-D-manno-octulosonic-acid transferase: waaA (KDH10_003180).
8) 3-Deoxy-D-manno-octulosonyl-lipid IV(A) <=> KDO2-lipid IVA. 3-Deoxy-D-manno-octulosonyl-lipid IV(A) + CMP-3-deoxy-D-manno-octulosonate <=> KDO2-lipid IVA + CMP (R05074, EC 2.4.99.13). Catalysed by 3-deoxy-D-manno-octulosonic-acid transferase: waaA.
9) KDO2-lipid IVA <=> Lauroyl-KDO2-lipid IV(A). Reaction R05146.
10) Lauroyl-KDO2-lipid IV(A) <=> KDO2-lipid A. Tetradecanoyl-[acp] + Lauroyl-KDO2-lipid IV(A) <=> KDO2-lipid A + Acyl-carrier protein (R05075, EC 2.3.1.243). Catalysed by lauroyl-Kdo2-lipid IVA myristoyltransferase: lpxM (KDH10_001243).

Reaction sequence 41 (genes listed for only part of it):
1) L-Aspartate <=> 4-Phospho-L-aspartate. Reaction R00480 (lysC), as in step 1 of reaction sequence 9.
2) 4-Phospho-L-aspartate <=> L-Aspartate 4-semialdehyde. Reaction R02291 (KDH10_001473), as in step 2 of reaction sequence 9.
3) L-Aspartate 4-semialdehyde <=> L-Homoserine. Reaction R01773 or R01775.
4) L-Homoserine <=> O-Succinyl-L-homoserine. Succinyl-CoA + L-Homoserine <=> CoA + O-Succinyl-L-homoserine (R01777, EC 2.3.1.46). Catalysed by homoserine O-succinyltransferase/O-acetyltransferase: metA (KDH10_001536).
5) O-Succinyl-L-homoserine <=> L-Cystathionine. O-Succinyl-L-homoserine + L-Cysteine <=> L-Cystathionine + Succinate (R03260, EC 2.5.1.48). Catalysed by cystathionine gamma-synthase: metB (KDH10_003593).
6) From the product of step 3: L-Homoserine <=> O-Phospho-L-homoserine. ATP + L-Homoserine <=> ADP + O-Phospho-L-homoserine (R01771, EC 2.7.1.39). Catalysed by homoserine kinase: thrB (KDH10_000011).
7) O-Phospho-L-homoserine <=> L-Cystathionine. Reaction R13363.
8) L-Cystathionine <=> L-Homocysteine. L-Cystathionine + H2O <=> L-Homocysteine + Ammonia + Pyruvate (R01286, EC 4.4.1.13). Catalysed by cysteine-S-conjugate beta-lyase: KDH10_001297; cysteine-S-conjugate beta-lyase: KDH10_003635.
9) L-Homocysteine <=> L-Methionine. 5-Methyltetrahydropteroyltri-L-glutamate + L-Homocysteine <=> Tetrahydropteroyltri-L-glutamate + L-Methionine (R04405, EC 2.1.1.14). Catalysed by 5-methyltetrahydropteroyltriglutamate--homocysteine methyltransferase: metE (KDH10_002191), KDH10_003570.

Reaction sequence 42 (genes listed for only part of it):
1) GTP <=> Formamidopyrimidine nucleoside triphosphate. Reaction R00428 (folE), as in step 1 of reaction sequence 4.
2) Formamidopyrimidine nucleoside triphosphate <=> 2,5-Diaminopyrimidine nucleoside triphosphate. Reaction R05046 (folE), as in step 2 of reaction sequence 4.
3) 2,5-Diaminopyrimidine nucleoside triphosphate <=> 2,5-Diamino-6-(5'-triphosphoryl-3',4'-trihydroxy-2'-oxopentyl)-amino-4-oxopyrimidine. Reaction R05048 (folE), as in step 3 of reaction sequence 4.
4) 2,5-Diamino-6-(5'-triphosphoryl-3',4'-trihydroxy-2'-oxopentyl)-amino-4-oxopyrimidine <=> 7,8-Dihydroneopterin 3'-triphosphate. Reaction R04639 (folE), as in step 4 of reaction sequence 4.
5) 7,8-Dihydroneopterin 3'-triphosphate <=> 6-Carboxy-5,6,7,8-tetrahydropterin. Reaction R09959.
6) 6-Carboxy-5,6,7,8-tetrahydropterin <=> 7-Carboxy-7-carbaguanine. 6-Carboxy-5,6,7,8-tetrahydropterin <=> 7-Carboxy-7-carbaguanine + Ammonia (R10002, EC 4.3.99.3). Catalysed by 7-carboxy-7-deazaguanine synthase: queE (KDH10_000845).
7) 7-Carboxy-7-carbaguanine <=> 7-Cyano-7-carbaguanine. 2 ATP + Ammonia + 7-Carboxy-7-carbaguanine <=> 2 AMP + 2 Diphosphate + 7-Cyano-7-carbaguanine (R09978, EC 6.3.4.20). Catalysed by 7-cyano-7-deazaguanine synthase: queC (KDH10_000844).
8) 7-Cyano-7-carbaguanine <=> 7-Aminomethyl-7-carbaguanine. 7-Aminomethyl-7-carbaguanine + 2 NADP+ <=> 7-Cyano-7-carbaguanine + 2 NADPH + 2 H+ (R07605, EC 1.7.1.13). Catalysed by 7-cyano-7-deazaguanine reductase: queF (KDH10_001673).

Reaction sequence 43 (genes listed for only part of it):
1) Oxaloacetate + Propanoyl-CoA <=> 2-Methylcitrate. 2-Methylcitrate + CoA <=> Propanoyl-CoA + Oxaloacetate + H2O (R00931, EC 2.3.3.5). Catalysed by 2-methylcitrate synthase: prpC.
2) 2-Methylcitrate <=> 2-Methyl-trans-aconitate. Reaction R11263.
3) 2-Methyl-trans-aconitate <=> (Z)-But-2-ene-1,2,3-tricarboxylate. Reaction R11264.
4) (Z)-But-2-ene-1,2,3-tricarboxylate <=> (2S,3R)-3-Hydroxybutane-1,2,3-tricarboxylate. (2S,3R)-3-Hydroxybutane-1,2,3-tricarboxylate <=> (Z)-But-2-ene-1,2,3-tricarboxylate + H2O (R04425, EC 4.2.1.99). Catalysed by aconitate hydratase 2 / 2-methylisocitrate dehydratase: acnB; aconitate hydratase A / 2-methylisocitrate dehydratase: acnA.
5) (2S,3R)-3-Hydroxybutane-1,2,3-tricarboxylate <=> Succinate. (2S,3R)-3-Hydroxybutane-1,2,3-tricarboxylate <=> Pyruvate + Succinate (R00409, EC 4.1.3.30). Catalysed by isocitrate/methylisocitrate lyase: aceA; methylisocitrate lyase: prpB (KDH10_000824).
6) Succinate <=> Fumarate. Reaction R02164 (KDH10_002559, sdhA, KDH10_000612, sdhC, sdhD, KDH10_002558, KDH10_002560), as in step 8 of reaction sequence 3.
7) Fumarate <=> (S)-Malate. Reaction R01082 (KDH10_001124, aspA), as in step 9 of reaction sequence 3.
8) (S)-Malate <=> Oxaloacetate. Reaction R00342 (mdh), as in step 10 of reaction sequence 3.

Reaction sequence 44 (genes listed for only part of it):
1) Sulfur-carrier protein <=> Adenylyl-[sulfur-carrier protein]. Reaction R07459.
2) Adenylyl-[sulfur-carrier protein] <=> Thiocarboxy-[sulfur-carrier protein]. [Enzyme]-S-sulfanylcysteine + Adenylyl-[sulfur-carrier protein] + Reduced acceptor <=> AMP + Thiocarboxy-[sulfur-carrier protein] + [Enzyme]-cysteine + Acceptor (R07461, EC 2.8.1.4). Catalysed by tRNA uracil 4-sulfurtransferase: thiI (KDH10_000144).
3) New starting compound: L-Tyrosine <=> Iminoglycine. L-Tyrosine + S-Adenosyl-L-methionine + Reduced acceptor <=> Iminoglycine + 4-Cresol + 5'-Deoxyadenosine + L-Methionine + Acceptor (R10246, EC 4.1.99.19). Catalysed by 2-iminoacetate synthase: thiH (KDH10_001196).
4) 1-Deoxy-D-xylulose 5-phosphate + Iminoglycine + Thiocarboxy-[sulfur-carrier protein] <=> 2-[(2R,5Z)-2-Carboxy-4-methylthiazol-5(2H)-ylidene]ethyl phosphate. Reaction R10247.
5) 2-[(2R,5Z)-2-Carboxy-4-methylthiazol-5(2H)-ylidene]ethyl phosphate <=> 2-(2-Carboxy-4-methylthiazol-5-yl)ethyl phosphate. Reaction R09977.
6) New starting compound: Aminoimidazole ribotide <=> 4-Amino-2-methyl-5-(phosphooxymethyl)pyrimidine. Reaction R03472.
7) 4-Amino-2-methyl-5-(phosphooxymethyl)pyrimidine <=> 4-Amino-5-hydroxymethyl-2-methylpyrimidine diphosphate. ATP + 4-Amino-2-methyl-5-(phosphooxymethyl)pyrimidine <=> ADP + 4-Amino-5-hydroxymethyl-2-methylpyrimidine diphosphate (R04509, EC 2.7.4.7). Catalysed by hydroxymethylpyrimidine kinase / phosphomethylpyrimidine kinase / thiamine-phosphate diphosphorylase: thiE (KDH10_001200).
8) 4-Amino-5-hydroxymethyl-2-methylpyrimidine diphosphate + 2-(2-Carboxy-4-methylthiazol-5-yl)ethyl phosphate <=> Thiamin monophosphate. 4-Amino-5-hydroxymethyl-2-methylpyrimidine diphosphate + 2-(2-Carboxy-4-methylthiazol-5-yl)ethyl phosphate <=> Thiamin monophosphate + Diphosphate + CO2 (R10712, EC 2.5.1.3). Catalysed by hydroxymethylpyrimidine kinase / phosphomethylpyrimidine kinase / thiamine-phosphate diphosphorylase: thiE.
9) Thiamin monophosphate <=> Thiamin diphosphate. ATP + Thiamin monophosphate <=> ADP + Thiamin diphosphate (R00617, EC 2.7.4.16). Catalysed by thiamine-monophosphate kinase: thiL (KDH10_001935).

Reaction sequence 45 (genes listed for only part of it):
1) L-Glutamine <=> Carbamoyl phosphate. 2 ATP + L-Glutamine + HCO3- + H2O <=> 2 ADP + Orthophosphate + L-Glutamate + Carbamoyl phosphate (R00575, EC 6.3.5.5). Catalysed by carbamoyl-phosphate synthase large subunit: carB (KDH10_001996); carbamoyl-phosphate synthase small subunit: carA (KDH10_001997).
2) Carbamoyl phosphate <=> N-Carbamoyl-L-aspartate. Carbamoyl phosphate + L-Aspartate <=> Orthophosphate + N-Carbamoyl-L-aspartate (R01397, EC 2.1.3.2). Catalysed by aspartate carbamoyltransferase catalytic subunit: KDH10_004072.
3) N-Carbamoyl-L-aspartate <=> (S)-Dihydroorotate. Reaction R01993.
4) (S)-Dihydroorotate <=> Orotate. (S)-Dihydroorotate + Quinone <=> Orotate + Hydroquinone (R01868, EC 1.3.5.2). Catalysed by dihydroorotate dehydrogenase: pyrD (KDH10_000718).
5) Orotate + 5-Phospho-alpha-D-ribose 1-diphosphate <=> Orotidine 5'-phosphate. Orotidine 5'-phosphate + Diphosphate <=> Orotate + 5-Phospho-alpha-D-ribose 1-diphosphate (R01870, EC 2.4.2.10). Catalysed by orotate phosphoribosyltransferase: pyrE (KDH10_003315).
6) Orotidine 5'-phosphate <=> UMP. Orotidine 5'-phosphate <=> UMP + CO2 (R00965, EC 4.1.1.23). Catalysed by orotidine-5'-phosphate decarboxylase: pyrF (KDH10_001088).

Reaction sequence 46 (genes listed for only part of it):
1) UDP <=> dUDP. Reaction R02018 (nrdA, nrdB), as in step 7 of reaction sequence 7.
2) dUDP <=> dUTP. Reaction R02331 (ndk), as in step 8 of reaction sequence 7.
3) dUTP <=> dUMP. dUTP + H2O <=> dUMP + Diphosphate (R02100, EC 3.6.1.23). Catalysed by dUTP diphosphatase: dut (KDH10_003319).
4) dUMP <=> dTMP. Reaction R02101 or R06613.
5) dTMP <=> dTDP. ATP + dTMP <=> ADP + dTDP (R02094, EC 2.7.4.9). Catalysed by dTMP kinase: KDH10_000698.
6) dTDP <=> dTTP. ATP + dTDP <=> ADP + dTTP (R02093, EC 2.7.4.6). Catalysed by nucleoside-diphosphate kinase: ndk.

Reaction sequence 47 (genes listed for only part of it):
1) Phosphoenolpyruvate + D-Erythrose 4-phosphate <=> 2-Dehydro-3-deoxy-D-arabino-heptonate 7-phosphate. Phosphoenolpyruvate + D-Erythrose 4-phosphate + H2O <=> 2-Dehydro-3-deoxy-D-arabino-heptonate 7-phosphate + Orthophosphate (R01826, EC 2.5.1.54). Catalysed by 3-deoxy-7-phosphoheptulonate synthase: KDH10_000657, aroG (KDH10_003842), KDH10_004133.
2) 2-Dehydro-3-deoxy-D-arabino-heptonate 7-phosphate <=> 3-Dehydroquinate. 2-Dehydro-3-deoxy-D-arabino-heptonate 7-phosphate <=> 3-Dehydroquinate + Orthophosphate (R03083, EC 4.2.3.4). Catalysed by 3-dehydroquinate synthase: aroB (KDH10_002651).
3) 3-Dehydroquinate <=> 3-Dehydroshikimate. 3-Dehydroquinate <=> 3-Dehydroshikimate + H2O (R03084, EC 4.2.1.10). Catalysed by 3-dehydroquinate dehydratase II: aroQ (KDH10_003554).
4) 3-Dehydroshikimate <=> Shikimate. Shikimate + NADP+ <=> 3-Dehydroshikimate + NADPH + H+ (R02413, EC 1.1.1.25). Catalysed by shikimate dehydrogenase: aroE (KDH10_003017).
5) Shikimate <=> Shikimate 3-phosphate. Reaction R02412.
6) Shikimate 3-phosphate <=> 5-O-(1-Carboxyvinyl)-3-phosphoshikimate. Reaction R03460.
7) 5-O-(1-Carboxyvinyl)-3-phosphoshikimate <=> Chorismate. Reaction R01714.

Reaction sequence 48 (genes listed for only part of it):
1) L-Glutamate <=> N-Acetyl-L-glutamate. Acetyl-CoA + L-Glutamate <=> CoA + N-Acetyl-L-glutamate (R00259, EC 2.3.1.1). Catalysed by amino-acid N-acetyltransferase: argA (KDH10_003324).
2) N-Acetyl-L-glutamate <=> N-Acetyl-L-glutamate 5-phosphate. ATP + N-Acetyl-L-glutamate <=> ADP + N-Acetyl-L-glutamate 5-phosphate (R02649, EC 2.7.2.8). Catalysed by acetylglutamate kinase: argB (KDH10_002846).
3) N-Acetyl-L-glutamate 5-phosphate <=> N-Acetyl-L-glutamate 5-semialdehyde. N-Acetyl-L-glutamate 5-semialdehyde + Orthophosphate + NADP+ <=> N-Acetyl-L-glutamate 5-phosphate + NADPH + H+ (R03443, EC 1.2.1.38). Catalysed by N-acetyl-gamma-glutamyl-phosphate reductase: argC (KDH10_002847).
4) N-Acetyl-L-glutamate 5-semialdehyde <=> N-Acetylornithine. N-Acetylornithine + 2-Oxoglutarate <=> N-Acetyl-L-glutamate 5-semialdehyde + L-Glutamate (R02283, EC 2.6.1.11). Catalysed by acetylornithine/N-succinyldiaminopimelate aminotransferase: KDH10_003767.
5) N-Acetylornithine <=> L-Ornithine. Reaction R00669 or R02282.

Reaction sequence 49 (genes listed for only part of it):
1) IMP <=> Xanthosine 5'-phosphate. Reaction R01130.
2) Xanthosine 5'-phosphate <=> GMP. ATP + Xanthosine 5'-phosphate + Ammonia <=> AMP + Diphosphate + GMP (R01230, EC 6.3.5.2). Catalysed by GMP synthase (glutamine-hydrolysing): guaA (KDH10_001781). Alternatively: ATP + Xanthosine 5'-phosphate + L-Glutamine + H2O <=> AMP + Diphosphate + GMP + L-Glutamate (R01231, EC 6.3.5.2). Catalysed by GMP synthase (glutamine-hydrolysing): guaA.
3) GMP <=> GDP. ATP + GMP <=> ADP + GDP (R00332, EC 2.7.4.8). Catalysed by guanylate kinase: gmk (KDH10_002664).
4) GDP <=> GTP. ATP + GDP <=> ADP + GTP (R00330, EC 2.7.4.6). Catalysed by nucleoside-diphosphate kinase: ndk.

Reaction sequence 50 (genes listed for only part of it):
1) L-Aspartate <=> Iminoaspartate. L-Aspartate + Oxygen <=> Iminoaspartate + Hydrogen peroxide (R00481, EC 1.4.3.16). Catalysed by L-aspartate oxidase: nadB (KDH10_004113).
2) Iminoaspartate <=> Quinolinate. Quinolinate + 2 H2O + Orthophosphate <=> Iminoaspartate + Glycerone phosphate (R04292, EC 2.5.1.72). Catalysed by quinolinate synthase: nadA (KDH10_000907).
3) Quinolinate <=> Nicotinate D-ribonucleotide. Nicotinate D-ribonucleotide + Diphosphate + CO2 <=> Quinolinate + 5-Phospho-alpha-D-ribose 1-diphosphate (R03348, EC 2.4.2.19). Catalysed by nicotinate-nucleotide pyrophosphorylase (carboxylating): nadC (KDH10_003375).
4) Nicotinate D-ribonucleotide <=> Deamino-NAD+. ATP + Nicotinate D-ribonucleotide <=> Diphosphate + Deamino-NAD+ (R03005, EC 2.7.7.18). Catalysed by nicotinate-nucleotide adenylyltransferase: nadD (KDH10_003910).
5) Deamino-NAD+ <=> NAD+. Reaction R00189 or R00257.

Reaction sequence 51 (genes listed for only part of it):
1) GTP <=> (8S)-3',8-Cyclo-7,8-dihydroguanosine 5'-triphosphate. Reaction R09394.
2) (8S)-3',8-Cyclo-7,8-dihydroguanosine 5'-triphosphate <=> Precursor Z. (8S)-3',8-Cyclo-7,8-dihydroguanosine 5'-triphosphate + H2O <=> Precursor Z + Diphosphate (R11372, EC 4.6.1.17). Catalysed by cyclic pyranopterin monophosphate synthase: moaC (KDH10_002968).
3) Precursor Z <=> Molybdopterin. Precursor Z + 2 Thiocarboxy-[sulfur-carrier protein] <=> Molybdopterin + 2 Sulfur-carrier protein (R09395, EC 2.8.1.12). Catalysed by molybdopterin synthase catalytic subunit: moaE (KDH10_002966).
4) Molybdopterin <=> Adenylated molybdopterin. ATP + Molybdopterin <=> Diphosphate + Adenylated molybdopterin (R09726, EC 2.7.7.75). Catalysed by molybdopterin adenylyltransferase: mog (KDH10_003140).
5) Adenylated molybdopterin <=> Molybdoenzyme molybdenum cofactor. Adenylated molybdopterin + Molybdate <=> Molybdoenzyme molybdenum cofactor + AMP + H2O (R09735, EC 2.10.1.1). Catalysed by molybdopterin molybdotransferase: KDH10_003194.

Reaction sequence 52 (genes listed for only part of it):
1) AMP <=> IMP. Reaction R00181.
2) IMP <=> Inosine. IMP + H2O <=> Inosine + Orthophosphate (R01126, EC 3.1.3.5, 3.1.3.-). Catalysed by 5'-nucleotidase: KDH10_001306; 5'/3'-nucleotidase: surE (KDH10_001919); 5'-nucleotidase / UDP-sugar diphosphatase: KDH10_000648; GMP/IMP 5'-nucleotidase: yrfG (KDH10_002935).
3) From the substrate of step 1: AMP <=> Adenosine. AMP + H2O <=> Adenosine + Orthophosphate (R00183, EC 3.1.3.5). Catalysed by 5'-nucleotidase: KDH10_001306; 5'/3'-nucleotidase: surE; 5'-nucleotidase / UDP-sugar diphosphatase: KDH10_000648.
4) Adenosine <=> Inosine. Adenosine + H2O <=> Inosine + Ammonia (R01560, EC 3.5.4.4). Catalysed by adenosine deaminase: add (KDH10_003007); purine-nucleoside/S-methyl-5'-thioadenosine phosphorylase / adenosine deaminase: pgeF (KDH10_003885).
5) Inosine <=> Hypoxanthine. Inosine + Orthophosphate <=> Hypoxanthine + alpha-D-Ribose 1-phosphate (R01863, EC 2.4.2.1). Catalysed by purine-nucleoside phosphorylase: deoD (KDH10_001966); purine-nucleoside/S-methyl-5'-thioadenosine phosphorylase / adenosine deaminase: pgeF.
6) Hypoxanthine <=> Xanthine. Reaction R01768 or R01769.
7) Xanthine <=> Urate. Reaction R02103 or R02107.

Reaction sequence 53 (genes listed for only part of it):
1) Ammonia <=> L-Glutamine. ATP + L-Glutamate + Ammonia <=> ADP + Orthophosphate + L-Glutamine (R00253, EC 6.3.1.2). Catalysed by glutamine synthetase: glnA (KDH10_002707), KDH10_004039.
2) L-Glutamine <=> Carbamoyl phosphate. Reaction R00575 (carB, carA), as in step 1 of reaction sequence 45.
3) Carbamoyl phosphate <=> L-Citrulline. Carbamoyl phosphate + L-Ornithine <=> Orthophosphate + L-Citrulline (R01398, EC 2.1.3.3). Catalysed by ornithine carbamoyltransferase: KDH10_002845.
4) L-Citrulline <=> N-(L-Arginino)succinate. Reaction R01954.
5) N-(L-Arginino)succinate <=> L-Arginine. N-(L-Arginino)succinate <=> Fumarate + L-Arginine (R01086, EC 4.3.2.1). Catalysed by argininosuccinate lyase: argH (KDH10_002843).
6) L-Arginine <=> CO2 + Ammonia. Reaction R13308.

Reaction sequence 54 (genes listed for only part of it):
1) L-Glutamate <=> 4-Aminobutanoate. Reaction R00261.
2) 4-Aminobutanoate <=> Succinate semialdehyde. 4-Aminobutanoate + 2-Oxoglutarate <=> Succinate semialdehyde + L-Glutamate (R01648, EC 2.6.1.19). Catalysed by 4-aminobutyrate aminotransferase / (S)-3-amino-2-methylpropionate transaminase / 5-aminovalerate transaminase: gabT (KDH10_004047).
3) Succinate semialdehyde <=> Succinate. Succinate semialdehyde + NAD+ + H2O <=> Succinate + NADH + H+ (R00713, EC 1.2.1.16). Catalysed by succinate-semialdehyde dehydrogenase / glutarate-semialdehyde dehydrogenase: KDH10_000290, KDH10_001175, gabD (KDH10_004046). Alternatively: Succinate semialdehyde + NADP+ + H2O <=> Succinate + NADPH + H+ (R00714, EC 1.2.1.16, 1.2.1.79). Catalysed by succinate-semialdehyde dehydrogenase / glutarate-semialdehyde dehydrogenase: KDH10_000290, KDH10_001175, gabD.

Reaction sequence 55 (genes listed for only part of it):
1) IMP <=> N6-(1,2-Dicarboxyethyl)-AMP. GTP + IMP + L-Aspartate <=> GDP + Orthophosphate + N6-(1,2-Dicarboxyethyl)-AMP (R01135, EC 6.3.4.4). Catalysed by adenylosuccinate synthase: KDH10_003688.
2) N6-(1,2-Dicarboxyethyl)-AMP <=> AMP. Reaction R01083.
3) AMP <=> ADP. ATP + AMP <=> 2 ADP (R00127, EC 2.7.4.3). Catalysed by adenylate kinase: adk (KDH10_001360).
4) ADP <=> ATP. ATP + NDP <=> ADP + Nucleoside triphosphate (R00331, EC 2.7.4.6). Catalysed by nucleoside-diphosphate kinase: ndk.

Reaction sequence 56 (genes listed for only part of it):
1) UMP <=> UDP. ATP + UMP <=> ADP + UDP (R00158, EC 2.7.4.22). Catalysed by uridylate kinase: pyrH (KDH10_001646).
2) UDP <=> UTP. ATP + UDP <=> ADP + UTP (R00156, EC 2.7.4.6). Catalysed by nucleoside-diphosphate kinase: ndk.
3) UTP <=> CTP. Reaction R00571 or R00573.
4) CTP <=> CDP. ATP + CDP <=> ADP + CTP (R00570, EC 2.7.4.6). Catalysed by nucleoside-diphosphate kinase: ndk.

Reaction sequence 57 (genes listed for only part of it):
1) L-Tyrosine <=> 3-(4-Hydroxyphenyl)pyruvate. L-Tyrosine + 2-Oxoglutarate <=> 3-(4-Hydroxyphenyl)pyruvate + L-Glutamate (R00734, EC 2.6.1.1, 2.6.1.57, 2.6.1.9). Catalysed by aspartate aminotransferase: KDH10_001095; histidinol-phosphate aminotransferase: KDH10_001237; aromatic-amino-acid transaminase: KDH10_000986.
2) 3-(4-Hydroxyphenyl)pyruvate <=> Homogentisate. 3-(4-Hydroxyphenyl)pyruvate + Oxygen <=> Homogentisate + CO2 (R02521, EC 1.13.11.27). Catalysed by 4-hydroxyphenylpyruvate dioxygenase: hppD (KDH10_000628).
3) Homogentisate <=> 4-Maleylacetoacetate. Reaction R02519.
4) 4-Maleylacetoacetate <=> 4-Fumarylacetoacetate (R03181, EC 5.2.1.2). Catalysed by maleylacetoacetate isomerase: maiA (KDH10_001540).
5) 4-Fumarylacetoacetate <=> Acetoacetate + Fumarate. Reaction R01364.

Reaction sequence 58 (genes listed for only part of it):
1) Pyruvate <=> (R)-2-Methylmalate. Reaction R07399.
2) (R)-2-Methylmalate <=> 2-Methylmaleate. (R)-2-Methylmalate <=> 2-Methylmaleate + H2O (R03896, EC 4.2.1.35). Catalysed by 3-isopropylmalate/(R)-2-methylmalate dehydratase large subunit: leuC; 3-isopropylmalate/(R)-2-methylmalate dehydratase small subunit: leuD.
3) 2-Methylmaleate <=> D-erythro-3-Methylmalate. 2-Methylmaleate + H2O <=> D-erythro-3-Methylmalate (R03898, EC 4.2.1.35). Catalysed by 3-isopropylmalate/(R)-2-methylmalate dehydratase large subunit: leuC; 3-isopropylmalate/(R)-2-methylmalate dehydratase small subunit: leuD.
4) D-erythro-3-Methylmalate <=> 2-Oxobutanoate. 2-Oxobutanoate + CO2 + NADH + H+ <=> D-erythro-3-Methylmalate + NAD+ (R00994, EC 1.1.1.85). Catalysed by 3-isopropylmalate dehydrogenase: leuB.

Reaction sequence 59 (genes listed for only part of it):
1) L-Methionine <=> S-Adenosyl-L-methionine. Orthophosphate + Diphosphate + S-Adenosyl-L-methionine <=> ATP + L-Methionine + H2O (R00177, EC 2.5.1.6). Catalysed by S-adenosylmethionine synthetase: KDH10_003860.
2) S-Adenosyl-L-methionine <=> S-Adenosyl-L-homocysteine. Reaction R10404.
3) S-Adenosyl-L-homocysteine <=> S-Ribosyl-L-homocysteine. S-Adenosyl-L-homocysteine + H2O <=> S-Ribosyl-L-homocysteine + Adenine (R00194, EC 3.2.2.9). Catalysed by adenosylhomocysteine nucleosidase: KDH10_004085.
4) S-Ribosyl-L-homocysteine <=> L-Homocysteine. S-Ribosyl-L-homocysteine <=> (S)-4,5-Dihydroxypentane-2,3-dione + L-Homocysteine (R01291, EC 4.4.1.21). Catalysed by S-ribosylhomocysteine lyase: luxS (KDH10_002073).
5) L-Homocysteine <=> L-Cystathionine. Reaction R10305.
6) L-Cystathionine <=> L-Cysteine. Reaction R01001.

Reaction sequence 60 (genes listed for only part of it):
1) L-Arginine <=> N2-Succinyl-L-arginine. Succinyl-CoA + L-Arginine <=> CoA + N2-Succinyl-L-arginine (R00832, EC 2.3.1.109). Catalysed by arginine N-succinyltransferase: astA (KDH10_003768).
2) N2-Succinyl-L-arginine <=> N2-Succinyl-L-ornithine. N2-Succinyl-L-arginine + 2 H2O <=> N2-Succinyl-L-ornithine + CO2 + 2 Ammonia (R04189, EC 3.5.3.23). Catalysed by succinylarginine dihydrolase: astB (KDH10_001450).
3) N2-Succinyl-L-ornithine <=> N-Succinyl-L-glutamate 5-semialdehyde. Reaction R04217.
4) N-Succinyl-L-glutamate 5-semialdehyde <=> N-Succinyl-L-glutamate. Reaction R05049.
5) N-Succinyl-L-glutamate <=> L-Glutamate. N-Succinyl-L-glutamate + H2O <=> L-Glutamate + Succinate (R00411, EC 3.5.1.96). Catalysed by succinylglutamate desuccinylase: astE (KDH10_000903).

Reaction sequence 61 (genes listed for only part of it):
1) 5-(2-Hydroxyethyl)-4-methylthiazole <=> 4-Methyl-5-(2-phosphooxyethyl)thiazole. Reaction R04448.
2) New starting compound: 4-Amino-5-hydroxymethyl-2-methylpyrimidine <=> 4-Amino-2-methyl-5-(phosphooxymethyl)pyrimidine. ATP + 4-Amino-5-hydroxymethyl-2-methylpyrimidine <=> ADP + 4-Amino-2-methyl-5-(phosphooxymethyl)pyrimidine (R03471, EC 2.7.1.49). Catalysed by hydroxymethylpyrimidine kinase / phosphomethylpyrimidine kinase / thiamine-phosphate diphosphorylase: thiE.
3) 4-Amino-2-methyl-5-(phosphooxymethyl)pyrimidine <=> 4-Amino-5-hydroxymethyl-2-methylpyrimidine diphosphate. Reaction R04509 (thiE), as in step 7 of reaction sequence 44.
4) 4-Amino-5-hydroxymethyl-2-methylpyrimidine diphosphate + 4-Methyl-5-(2-phosphooxyethyl)thiazole <=> Thiamin monophosphate. 4-Amino-5-hydroxymethyl-2-methylpyrimidine diphosphate + 4-Methyl-5-(2-phosphooxyethyl)thiazole <=> Diphosphate + Thiamin monophosphate (R03223, EC 2.5.1.3). Catalysed by hydroxymethylpyrimidine kinase / phosphomethylpyrimidine kinase / thiamine-phosphate diphosphorylase: thiE.

Reaction sequence 62 (genes listed for only part of it):
1) 3-Phospho-D-glycerate <=> 3-Phosphonooxypyruvate. 3-Phospho-D-glycerate + NAD+ <=> 3-Phosphonooxypyruvate + NADH + H+ (R01513, EC 1.1.1.95). Catalysed by D-3-phosphoglycerate dehydrogenase / 2-oxoglutarate reductase: serA (KDH10_002468).
2) 3-Phosphonooxypyruvate <=> O-Phospho-L-serine. O-Phospho-L-serine + 2-Oxoglutarate <=> 3-Phosphonooxypyruvate + L-Glutamate (R04173, EC 2.6.1.52). Catalysed by phosphoserine aminotransferase: serC.
3) O-Phospho-L-serine <=> L-Serine. Reaction R00582.

Reaction sequence 63 (genes listed for only part of it):
1) Dimethylallyl diphosphate + Isopentenyl diphosphate <=> Geranyl diphosphate. Dimethylallyl diphosphate + Isopentenyl diphosphate <=> Diphosphate + Geranyl diphosphate (R01658, EC 2.5.1.1). Catalysed by farnesyl diphosphate synthase: ispA (KDH10_000140).
2) Geranyl diphosphate + Isopentenyl diphosphate <=> trans,trans-Farnesyl diphosphate. Geranyl diphosphate + Isopentenyl diphosphate <=> Diphosphate + trans,trans-Farnesyl diphosphate (R02003, EC 2.5.1.10). Catalysed by farnesyl diphosphate synthase: ispA.
3) trans,trans-Farnesyl diphosphate + Isopentenyl diphosphate <=> Geranylgeranyl diphosphate. Reaction R02061.

Reaction sequence 64:
1) L-Arginine <=> Agmatine. L-Arginine <=> Agmatine + CO2 (R00566, EC 4.1.1.19). Catalysed by arginine decarboxylase: speA (KDH10_001254).

This pathway is Metabolic pathways - Shewanella vesiculosa.
KEGG pathway svm01100
